Bacteroides sp. 9_1_42FAA (cgj-tang/MAMBO_MCMC_run): Methionine Metabolism
Organism: Bacteroides sp.
7 reactions and 7 genes.
The model file names no subsystems; reactions are grouped by the subsystem or pathway that their identifiers have in BiGG, VMH, KEGG or MetaCyc, so a group may be only a fragment of its pathway.

1. O-acetylhomoserine (thiol)-lyase (AHSERL2), EC 2.5.1.49
   O-Acetyl-L-homoserine + Hydrogen sulfide => acetate + H+ + L-homocysteine  (cytosol)
   Genes: 457395.6.peg.1100 [g87] or 457395.6.peg.1500 [g88]

2. cystathionine beta-synthase (CYSTS), EC 4.2.1.22
   L-homocysteine + L-serine => L-cystathionine + H2O  (cytosol)

3. cystathionine g-lyase (CYSTGL), EC 4.4.1.1
   L-cystathionine + H2O => 2-Oxobutanoate + L-cysteine + Ammonium  (cytosol)

4. homoserine O-succinyltransferase (HSST), EC 2.3.1.46
   L-homoserine + Succinyl-CoA => CoA + O-Succinyl-L-homoserine  (cytosol)
   Genes: 0000000.0.peg.4054 [g392]

5. O-succinylhomoserine lyase (H2S), irreversible (SHSL2), EC 4.2.99.9
   Hydrogen sulfide + O-Succinyl-L-homoserine => H+ + L-homocysteine + Succinate  (cytosol)
   Genes: 0000000.0.peg.1100 [g656] or 0000000.0.peg.1500 [g657]

6. methionine adenosyltransferase (METAT), EC 1.1.1.40
   ATP + H2O + L-methionine => S-Adenosyl-L-methionine + phosphate + Diphosphate  (cytosol)
   Genes: 0000000.0.peg.3487 [g477]

7. S-ribosylhomocysteine cleavage enzyme (RHCCE), EC 4.4.1.21
   S-Ribosyl-L-homocysteine => 4,5-dihydroxy-2,3-pentanedione + L-homocysteine  (cytosol)
   Genes: 0000000.0.peg.931 [g630]

Genes: 457395.6.peg.1100, 457395.6.peg.1500, 0000000.0.peg.4054, 0000000.0.peg.3487, 0000000.0.peg.931, 0000000.0.peg.1100, 0000000.0.peg.1500